Carbon fixation in photosynthetic organisms in Lactobacillus plantarum (strain JDM1)
Subsystem of Path2Models BMID000000141915, a genome-scale metabolic model of Lactobacillus plantarum (strain JDM1). It holds 20 reactions and 31 genes.
The model assigns no subsystems; reactions are grouped by the KEGG pathway of their KEGG reaction, so a group may be only a fragment of its pathway. Arrows are two-way because the pipeline did not curate directions.

reaction | equation | compartment | EC | gene rule | PMID
MNXR2184_i: D-fructose-1,6-bisphosphate D-glyceraldehyde-3-phosphate-lyase (glycerone-phosphate-forming) | D-fructofuranose 1,6-bisphosphate(4-) <=> D-glyceraldehyde 3-phosphate + glycerone phosphate | intracellular | 4.1.2.13 | JDM1_0293 or MetaCyc_GHFY_295_MONOMER | -
MNXR2549_i: D-glyceraldehyde-3-phosphate:NAD+ oxidoreductase (phosphorylating) | H(+) + NADH(2-) + 3-phosphonato-D-glyceroyl phosphate(4-) <=> D-glyceraldehyde 3-phosphate + NAD(+) + phosphate | intracellular | 1.2.1.12, 1.2.1.13, 1.2.1.59 | JDM1_0653 | -
MNXR5115_i: D-glyceraldehyde-3-phosphate aldose-ketose-isomerase | glycerone phosphate <=> D-glyceraldehyde 3-phosphate | intracellular | 5.3.1.1 | JDM1_0655 or MetaCyc_GHFY_666_MONOMER | -
MNXR56324_i: Sedoheptulose-7-phosphate:D-glyceraldehyde-3-phosphate glycolaldehyde transferase | sedoheptulose 7-phosphate(2-) + D-glyceraldehyde 3-phosphate <=> D-xylulose 5-phosphate(2-) + D-ribose 5-phosphate | intracellular | 2.2.1.1 | JDM1_0893 or JDM1_2824 or MetaCyc_GHFY_912_MONOMER or MetaCyc_GHFY_2902_MONOMER | -
MNXR55894_i: D-ribose-5-phosphate aldose-ketose-isomerase | D-ribulose 5-phosphate(2-) <=> D-ribose 5-phosphate | intracellular | 5.3.1.20, 5.3.1.6 | JDM1_0317 or JDM1_0541 or MetaCyc_GHFY_551_MONOMER | -
MNXR4653_i: D-Ribulose-5-phosphate 3-epimerase | D-xylulose 5-phosphate(2-) <=> D-ribulose 5-phosphate(2-) | intracellular | 5.1.3.1 | JDM1_1362 or MetaCyc_GHFY_1402_MONOMER | -
MNXR35646_i: D-Fructose 6-phosphate:D-glyceraldehyde-3-phosphate glycolaldehyde transferase | D-xylulose 5-phosphate(2-) + D-erythrose 4-phosphate(2-) <=> D-glyceraldehyde 3-phosphate + beta-D-fructofuranose 6-phosphate(2-) | intracellular | 2.2.1.1 | JDM1_0893 or JDM1_2824 or MetaCyc_GHFY_912_MONOMER or MetaCyc_GHFY_2902_MONOMER | -
MNXR5894_i: D-Xylulose 5-phosphate D-glyceraldehyde-3-phosphate-lyase (adding phosphate; acetyl-phosphate-forming) | H2O + acetyl phosphate(2-) + D-glyceraldehyde 3-phosphate <=> D-xylulose 5-phosphate(2-) + phosphate | intracellular | 4.1.2.22, 4.1.2.9 | JDM1_2132 or JDM1_2836 or MetaCyc_GHFY_2202_MONOMER or MetaCyc_GHFY_2914_MONOMER | -
MNXR2550_i: D-glyceraldehyde-3-phosphate:NADP+ oxidoreductase (phosphorylating) | H(+) + 3-phosphonato-D-glyceroyl phosphate(4-) + NADPH <=> NADP(+) + D-glyceraldehyde 3-phosphate + phosphate | intracellular | 1.2.1.13, 1.2.1.59 | JDM1_0653 or MetaCyc_GHFY_664_MONOMER | -
MNXR3468_i: (S)-malate:NADP+ oxidoreductase | H(+) + oxaloacetate + NADPH <=> NADP(+) + (S)-malate | intracellular | 1.1.1.299, 1.1.1.82 | MetaCyc_GHFY_911_MONOMER or MetaCyc_GHFY_941_MONOMER or MetaCyc_GHFY_2589_MONOMER | -
MNXR3470_i: (S)-malate:NAD+ oxidoreductase (decarboxylating) | NAD(+) + (S)-malate <=> NADH(2-) + CO(2) + pyruvate | intracellular | 1.1.1.38, 1.1.1.39, 1.1.1.40, 4.1.1.3 | JDM1_0911 or JDM1_0922 or MetaCyc_GHFY_911_MONOMER or MetaCyc_GHFY_941_MONOMER or MetaCyc_GHFY_2589_MONOMER | -
MNXR4383_i: ATP:oxaloacetate carboxy-lyase (transphosphorylating;phosphoenolpyruvate-forming) | CO(2) + ADP + phosphoenolpyruvate <=> ATP + oxaloacetate | intracellular | 4.1.1.49 | JDM1_2721 or MetaCyc_GHFY_2798_MONOMER | -
MNXR4381_i: phosphate:oxaloacetate carboxy-lyase (adding phosphate;phosphoenolpyruvate-forming) | H(+) + oxaloacetate + phosphate <=> CO(2) + H2O + phosphoenolpyruvate | intracellular | 4.1.1.31 | JDM1_2721 | -
MNXR3471_i: (S)-Malate:NADP+ oxidoreductase(oxaloacetate-decarboxylating) | CO(2) + pyruvate + NADPH <=> NADP(+) + (S)-malate | intracellular | 1.1.1.38, 1.1.1.39, 1.1.1.40, 4.1.1.3 | MetaCyc_GHFY_911_MONOMER or MetaCyc_GHFY_941_MONOMER or MetaCyc_GHFY_2589_MONOMER | -
MNXR3464_i: (S)-malate:NAD+ oxidoreductase | H(+) + NADH(2-) + oxaloacetate <=> NAD(+) + (S)-malate | intracellular | 1.1.1.299, 1.1.1.37, 1.1.1.38 | MetaCyc_GHFY_927_MONOMER | -
MNXR32641_i: L-Aspartate:2-oxoglutarate aminotransferase | oxaloacetate + L-glutamate <=> 2-oxoglutarate + L-aspartate(1-) | intracellular | 2.6.1.1 | MetaCyc_GHFY_1501_MONOMER | -
MNXR32635_i: L-Alanine:2-oxoglutarate aminotransferase | pyruvate + L-glutamate <=> 2-oxoglutarate + L-alanine zwitterion | intracellular | 2.6.1.2 | - | -
MNXR39683_i: D-Fructose-1,6-bisphosphate 1-phosphohydrolase | H2O + D-fructofuranose 1,6-bisphosphate(4-) <=> beta-D-fructofuranose 6-phosphate(2-) + phosphate | intracellular | 3.1.3.11 | JDM1_1596 | -
MNXR2186_i: Sedoheptulose 1,7-bisphosphate D-glyceraldehyde-3-phosphate-lyase | D-erythrose 4-phosphate(2-) + glycerone phosphate <=> sedoheptulose 1,7-bisphosphate(4-) | intracellular | 4.1.2.-, 4.1.2.13 | JDM1_0293 | -
MNXR4189_i: ATP:3-phospho-D-glycerate 1-phosphotransferase | 3-phosphonato-D-glyceroyl phosphate(4-) + ADP <=> 3-phospho-D-glycerate + ATP | intracellular | 2.7.2.3 | JDM1_0654 or MetaCyc_GHFY_665_MONOMER | -

Genes: JDM1_0293, MetaCyc_GHFY_295_MONOMER, JDM1_0653, JDM1_0655, MetaCyc_GHFY_666_MONOMER, JDM1_0654, MetaCyc_GHFY_665_MONOMER, JDM1_2721, MetaCyc_GHFY_2798_MONOMER, JDM1_0893, JDM1_2824, MetaCyc_GHFY_912_MONOMER, MetaCyc_GHFY_2902_MONOMER, JDM1_0317, JDM1_0541, MetaCyc_GHFY_551_MONOMER, JDM1_1362, MetaCyc_GHFY_1402_MONOMER, JDM1_2132, JDM1_2836, MetaCyc_GHFY_2202_MONOMER, MetaCyc_GHFY_2914_MONOMER, JDM1_0911, JDM1_0922, MetaCyc_GHFY_911_MONOMER, MetaCyc_GHFY_941_MONOMER, MetaCyc_GHFY_2589_MONOMER, MetaCyc_GHFY_664_MONOMER, JDM1_1596, MetaCyc_GHFY_927_MONOMER, MetaCyc_GHFY_1501_MONOMER